AGORA2 Staphylococcus aureus subsp aureus IS 111: Folate metabolism
Organism: Staphylococcus aureus subsp aureus IS 111
24 reactions and 18 genes.

1. 4-amino-4-deoxychorismate synthase, EC 2.6.1.85
   chorismate + L-glutamine → 4-amino-4-deoxychorismate + L-glutamate  (cytosol)
   Genes: 904782.3.2138_21.peg or 904782.3.2139_22.peg
   MetaNetX MNXR30623

2. 4-aminobenzoate synthase, EC 4.1.3.38
   4-amino-4-deoxychorismate → 4-Aminobenzoate + proton + Pyruvate  (cytosol)
   Genes: 904782.3.2140.peg
   MetaNetX MNXR467

3. dihydropteroate synthase, EC 2.5.1.15
   2-Amino-4-hydroxy-6-hydroxymethyl-7,8-dihydropteridine + 4-Aminobenzoate → Dihydropteroate + Water  (cytosol)
   Genes: IS111_RS05520
   MetaNetX MNXR1587

4. dihydrofolate synthase, EC 6.3.2.12
   ATP + Dihydropteroate + L-glutamate → ADP + 7,8-Dihydrofolate + proton + hydrogenphosphate  (cytosol)
   Genes: 904782.3.2710_11_19.peg
   MetaNetX MNXR32670

5. dihydrofolate reductase, EC 1.5.1.3
   7,8-Dihydrofolate + Nicotinamide adenine dinucleotide phosphate ⇌ Folate + Nicotinamide adenine dinucleotide phosphate - reduced  (cytosol)
   Genes: IS111_RS08815
   MetaNetX MNXR2269

6. Dihydrofolate Reductase, EC 1.5.1.3
   7,8-Dihydrofolate + proton + Nicotinamide adenine dinucleotide phosphate - reduced ⇌ Nicotinamide adenine dinucleotide phosphate + 5,6,7,8-Tetrahydrofolate  (cytosol)
   Genes: 904782.3.914_12.peg
   Rhea 15012; KEGG R00939; MetaNetX MNXR97401

7. TetrahydrofolateL-glutamate gamma-ligase (ADP-forming), EC 6.3.2.17
   ATP + L-glutamate + 5,6,7,8-Tetrahydrofolate → ADP + proton + hydrogenphosphate + Tetrahydrofolyl-[Glu](2)  (cytosol)
   Genes: 904782.3.2710_11_19.peg
   MetaNetX MNXR82872

8. Formate-Tetrahydrofolate Ligase, EC 6.3.2.17
   ATP + Formate + 5,6,7,8-Tetrahydrofolate → 10-Formyltetrahydrofolate + ADP + hydrogenphosphate  (cytosol)
   Genes: IS111_RS13150
   MetaNetX MNXR2319

9. Folylpolyglutamate Synthetase (10Fthf), EC 6.3.2.17
   10-Formyltetrahydrofolate + ATP + 4 L-glutamate → 10-formyltetrahydrofolate-[Glu](5) + ADP + 3 Water + proton + hydrogenphosphate  (cytosol)
   Genes: IS111_RS18510 and IS111_RS18510
   MetaNetX MNXR81305

10. Methenyltetrahydrofolate Cyclohydrolase, EC 3.5.4.9
   Water + 5,10-Methenyltetrahydrofolate ⇌ 10-Formyltetrahydrofolate + proton  (cytosol)
   Genes: IS111_RS13150 or (IS111_RS16585 and IS111_RS16585)
   Rhea 23703; KEGG R01655; MetaNetX MNXR101748

11. dihydropteroate synthase, EC 2.5.1.15
   2-Amino-4-hydroxy-6-hydroxymethyl-7,8-dihydropteridine diphosphate + 4-Aminobenzoate → Dihydropteroate + Diphosphate  (cytosol)
   Genes: 904782.3.330.peg
   MetaNetX MNXR69004

12. alkaline phosphatase (Dihydroneopterin), EC 3.1.3.1
   7,8-dihydroneopterin 3-triphosphate(4-) + 3 Water → Dihydroneopterin + 2 proton + 3 hydrogenphosphate  (cytosol)
   Genes: IS111_RS06500
   MetaNetX MNXR603

13. dihydroneopterin aldolase, EC 4.1.2.25
   Dihydroneopterin → 2-Amino-4-hydroxy-6-hydroxymethyl-7,8-dihydropteridine + glycolaldehyde  (cytosol)
   Genes: 904782.3.331_7.peg
   MetaNetX MNXR1567

14. 2-amino-4-hydroxy-6-hydroxymethyldihydropteridine diphosphokinase, EC 2.7.6.3
   2-Amino-4-hydroxy-6-hydroxymethyl-7,8-dihydropteridine + ATP → 2-Amino-4-hydroxy-6-hydroxymethyl-7,8-dihydropteridine diphosphate + AMP + proton  (cytosol)
   Genes: 904782.3.332.peg
   MetaNetX MNXR55638

15. Meso-diaminopimelate D-dehydrogenase, EC 1.4.1.16
   meso-2,6-Diaminoheptanedioate + Water + Nicotinamide adenine dinucleotide phosphate ⇌ proton + L-2-Amino-6-oxopimelate + Nicotinamide adenine dinucleotide phosphate - reduced + Ammonium  (cytosol)
   Genes: 904782.3.290.peg
   MetaNetX MNXR93769

16. Dihydroneopterin triphosphate pyrophosphatase, EC 3.6.1.-
   7,8-dihydroneopterin 3-triphosphate(4-) + Water → Dihydroneopterin monophosphate + proton + Diphosphate  (cytosol)
   MetaNetX MNXR1717

17. Dihydroneopterin monophosphate dephosphorylase, EC 3.6.1.-
   Dihydroneopterin monophosphate + Water → Dihydroneopterin + hydrogenphosphate  (cytosol)
   MetaNetX MNXR1716

18. 5-Formethyltetrahydrofolate Cyclo-Ligase, EC 6.3.3.2
   5-formyltetrahydrofolate(2-) + ATP → ADP + 5,10-Methenyltetrahydrofolate + hydrogenphosphate  (cytosol)
   Genes: IS111_RS07100
   Rhea 10491; KEGG R02301; MetaNetX MNXR99668

19. Methylenetetrahydrofolate Dehydrogenase (NADP), EC 1.5.1.5
   5,10-Methylenetetrahydrofolate + Nicotinamide adenine dinucleotide phosphate ⇌ 5,10-Methenyltetrahydrofolate + Nicotinamide adenine dinucleotide phosphate - reduced  (cytosol)
   Genes: IS111_RS16585 and IS111_RS16585
   Rhea 22815; KEGG R01220; MetaNetX MNXR101749

20. methylenetetrahydrofolate reductase NADPH2, EC 1.5.1.20
   5-Methyltetrahydrofolate + Nicotinamide adenine dinucleotide phosphate ⇌ 2 proton + 5,10-Methylenetetrahydrofolate + Nicotinamide adenine dinucleotide phosphate - reduced  (cytosol)
   Genes: IS111_RS08005
   MetaNetX MNXR3645

21. GTP 7, 8-8, 9-Dihydrolase, EC 3.5.4.16
   GTP + Water → Formamidopyrimidine nucleoside triphosphate  (cytosol)
   Genes: IS111_RS16755
   MetaNetX MNXR2834

22. Formamidopyrimidine Nucleoside Triphosphate 7, 8-8, 9-Dihydrolase, EC 3.5.4.16
   Formamidopyrimidine nucleoside triphosphate + Water → 2,5-Diaminopyrimidine nucleoside triphosphate + Formate + proton  (cytosol)
   Genes: IS111_RS16755
   MetaNetX MNXR85297

23. GTP 7, 8-8, 9-Dihydrolase, EC 3.5.4.16
   2,5-Diaminopyrimidine nucleoside triphosphate → 2,5-Diamino-6-(5-triphosphoryl-3,4-trihydroxy-2-oxopentyl)- amino-4-oxopyrimidine  (cytosol)
   Genes: IS111_RS16755
   MetaNetX MNXR74388

24. 2-Amino-4-Hydroxy-6- (Erythro-1, 2, 3-Trihydroxypropyl) Dihydropteridine Triphosphate 7, 8-8, 9-Dihydrolase, EC 3.5.4.16
   7,8-dihydroneopterin 3-triphosphate(4-) + Water → 2,5-Diamino-6-(5-triphosphoryl-3,4-trihydroxy-2-oxopentyl)- amino-4-oxopyrimidine  (cytosol)
   Genes: IS111_RS16755
   MetaNetX MNXR74304

Genes: 904782.3.2140.peg, 904782.3.2138_21.peg, 904782.3.2139_22.peg, IS111_RS06500, 904782.3.290.peg, IS111_RS08815, 904782.3.914_12.peg, 904782.3.2710_11_19.peg, 904782.3.331_7.peg, IS111_RS05520, 904782.3.330.peg, IS111_RS18510, IS111_RS07100, IS111_RS13150, 904782.3.332.peg, IS111_RS08005, IS111_RS16585, IS111_RS16755